Pathway: Toluene degradation - Escherichia coli O104:H4 2009EL-2050 (EAEC)
KEGG pathway esm00623
Organism: Escherichia coli O104:H4 2009EL-2050 (EAEC) (Prokaryotes > Bacteria > Enterobacteria > Escherichia)
Genes are placed on KEGG's reference pathway by orthology. The organism may not use every step.
Class: Metabolism > Xenobiotics biodegradation and metabolism

[Reactions]
  3-Chloro-2-methyldienelactone => 3-Chloro-2-methylmaleylacetate. 3-Chloro-2-methyldienelactone + H2O <=> 3-Chloro-2-methylmaleylacetate (R09220, EC 3.1.1.45). Catalysed by carboxymethylenebutenolidase: O3M_24625.
  2-Chloro-5-methyl-cis-dienelactone => 2-Chloro-5-methylmaleylacetate. 2-Chloro-5-methyl-cis-dienelactone + H2O <=> 2-Chloro-5-methylmaleylacetate (R09222, EC 3.1.1.45). Catalysed by carboxymethylenebutenolidase: O3M_24625.
